A KEGG organism pathway
Organism: Dipodomys spectabilis (banner-tailed kangaroo rat) (Eukaryotes > Animals > Mammals > Rodents) (part 3 of 15)
Projected from a reference pathway through KEGG orthologs, so not all of it need apply to this organism.

## Reaction sequence 13
Step 6: (GlcN)1 (Ino(acyl)-P)1 (Man)2 <=> (GlcN)1 (Ino(acyl)-P)1 (Man)2 (EtN)1 (P)1. G13128 + Phosphatidylethanolamine <=> G00148 + 1,2-Diacyl-sn-glycerol (R12351, EC 2.7.-.-). Catalysed by GPI ethanolamine phosphate transferase 1: Pign (122098062).
Step 7: (GlcN)1 (Ino(acyl)-P)1 (Man)2 (EtN)1 (P)1 <=> (GlcN)1 (Ino(acyl)-P)1 (Man)3 (EtN)1 (P)1. Dolichyl phosphate D-mannose + G00148 <=> Dolichyl phosphate + G00149 (R05922, EC 2.4.1.-). Catalysed by GPI mannosyltransferase 3: Pigb (122114553).
Step 8: (GlcN)1 (Ino(acyl)-P)1 (Man)3 (EtN)1 (P)1 <=> (GlcN)1 (Ino(acyl)-P)1 (Man)3 (EtN)2 (P)2. Phosphatidylethanolamine + G00149 <=> 1,2-Diacyl-sn-glycerol + G13044 (R08107, EC 2.7.-.-). Catalysed by GPI ethanolamine phosphate transferase 2/3 subunit F: Pigf (122104597); GPI ethanolamine phosphate transferase 3 subunit O: Pigo (122122622).
Step 9: (GlcN)1 (Ino(acyl)-P)1 (Man)3 (EtN)2 (P)2 <=> (GlcN)1 (Ino(acyl)-P)1 (Man)3 (EtN)3 (P)3. Phosphatidylethanolamine + G13044 <=> 1,2-Diacyl-sn-glycerol + G13152 (R12702, EC 2.7.-.-). Catalysed by GPI ethanolamine phosphate transferase 2/3 subunit F: Pigf; ethanolamine phosphate transferase 2 subunit G: Pigg (122102198).

## Reaction sequence 14
Step 1: (GlcNAc)3 (Man)5 (Asn)1 <=> (GlcNAc)3 (Man)3 (Asn)1. G00013 + 2 H2O <=> G00014 + 2 alpha-D-Mannose (R05984, EC 3.2.1.114). Catalysed by alpha-mannosidase II: Man2a2 (122099994), Man2a1 (122118070).
Step 2: (GlcNAc)3 (Man)3 (Asn)1 <=> (GlcNAc)4 (Man)3 (Asn)1. UDP-N-acetyl-D-glucosamine + G00014 <=> UDP + G00015 (R05985, EC 2.4.1.143). Catalysed by alpha-1,6-mannosyl-glycoprotein beta-1,2-N-acetylglucosaminyltransferase: Mgat2 (122106456).
Step 3: (GlcNAc)4 (Man)3 (Asn)1 <=> (GlcNAc)5 (Man)3 (Asn)1. UDP-N-acetyl-D-glucosamine + G00015 <=> UDP + G00019 (R05986, EC 2.4.1.144). Catalysed by beta-1,4-mannosyl-glycoprotein beta-1,4-N-acetylglucosaminyltransferase: Mgat3 (122123556).
Step 4: From the product of step 2: (GlcNAc)4 (Man)3 (Asn)1 <=> (GlcNAc)5 (Man)3 (Asn)1. UDP-N-acetyl-D-glucosamine + G00015 <=> UDP + G00020 (R05987, EC 2.4.1.145). Catalysed by alpha-1,3-mannosylglycoprotein beta-1,4-N-acetylglucosaminyltransferase A/B: Mgat4b (122115438), Mgat4a (122121303), Mgat4d (122127159).
Step 5: (GlcNAc)5 (Man)3 (Asn)1 <=> (GlcNAc)6 (Man)3 (Asn)1. UDP-N-acetyl-D-glucosamine + G00020 <=> UDP + G00021 (R05991, EC 2.4.1.155). Catalysed by alpha-1,3(6)-mannosylglycoprotein beta-1,6-N-acetyl-glucosaminyltransferase: Mgat5 (122110739); mannosyl alpha-1,6-glycoprotein beta-1,6-N-acetyl-glucosaminyltransferase, isozyme B: Mgat5b (122094929).
Step 6: (GlcNAc)6 (Man)3 (Asn)1 <=> (GlcNAc)7 (Man)3 (Asn)1. UDP-N-acetyl-D-glucosamine + G00021 <=> UDP + G00022 (R05992, EC 2.4.1.201). Catalysed by alpha-1,3-mannosylglycoprotein beta-1,4-N-acetylglucosaminyltransferase C: Mgat4c (122119207).
Step 7: From the product of step 2: (GlcNAc)4 (Man)3 (Asn)1 <=> Core fucose. GDP-L-fucose + G00015 <=> GDP + Core fucose (R05988, EC 2.4.1.68). Catalysed by glycoprotein 6-alpha-L-fucosyltransferase: Fut8 (122117982).
Step 8: Core fucose <=> (Gal)2 (GlcNAc)4 (LFuc)1 (Man)3 (Asn)1. 2 UDP-D-galactose + Core fucose <=> 2 UDP + G00017 (R05989, EC 2.4.1.38). Catalysed by beta-1,4-galactosyltransferase 1: B4galt1 (122121438); beta-1,4-galactosyltransferase 2: B4galt2 (122106950); beta-1,4-galactosyltransferase 3: B4galt3 (122109188).
Step 9: (Gal)2 (GlcNAc)4 (LFuc)1 (Man)3 (Asn)1 <=> DS 3. 2 CMP-N-acetylneuraminate + G00017 <=> 2 CMP + DS 3 (R05990, EC 2.4.3.1). Catalysed by beta-galactoside alpha-2,6-sialyltransferase (sialyltransferase 1): St6gal1 (122098101).

## Reaction sequence 15
Step 1: AMP <=> IMP. AMP + H2O <=> IMP + Ammonia (R00181, EC 3.5.4.6). Catalysed by AMP deaminase: Ampd2 (122106713), Ampd3 (122117820), Ampd1 (122118369).
Step 2: IMP <=> Inosine. IMP + H2O <=> Inosine + Orthophosphate (R01126, EC 3.1.3.5). Catalysed by 5'-nucleotidase: Nt5dc4 (122100600), Nt5m (122103312), Nt5c1b (122108823), Nt5c1a (122109006), Nt5c2 (122115793), 122117370, Nt5c (122128386); 5'-nucleotidase: Nt5e (122107777).
Step 3: From the substrate of step 1: AMP <=> Adenosine. AMP + H2O <=> Adenosine + Orthophosphate (R00183, EC 3.1.3.5). Catalysed by 5'-nucleotidase: Nt5dc4, Nt5m, Nt5c1b, Nt5c1a, Nt5c2, 122117370, Nt5c; 5'-nucleotidase: Nt5e.
Step 4: Adenosine <=> Inosine. Adenosine + H2O <=> Inosine + Ammonia (R01560, EC 3.5.4.4). Catalysed by adenosine deaminase: Ada (122120517); purine-nucleoside/S-methyl-5'-thioadenosine phosphorylase / adenosine deaminase: Lacc1.
Step 5: Inosine <=> Hypoxanthine. Inosine + Orthophosphate <=> Hypoxanthine + alpha-D-Ribose 1-phosphate (R01863, EC 2.4.2.1). Catalysed by purine-nucleoside phosphorylase: Pnp (122126603); purine-nucleoside/S-methyl-5'-thioadenosine phosphorylase / adenosine deaminase: Lacc1.
Step 6: Hypoxanthine <=> Xanthine. Hypoxanthine + NAD+ + H2O <=> Xanthine + NADH + H+ (R01768, EC 1.17.1.4). Catalysed by xanthine dehydrogenase/oxidase: Xdh (122122529). Alternatively: Hypoxanthine + Oxygen + H2O <=> Xanthine + Hydrogen peroxide (R01769, EC 1.17.3.2). Catalysed by xanthine dehydrogenase/oxidase: Xdh.
Step 7: Xanthine <=> Urate. Xanthine + NAD+ + H2O <=> Urate + NADH + H+ (R02103, EC 1.17.1.4). Catalysed by xanthine dehydrogenase/oxidase: Xdh. Alternatively: Xanthine + H2O + Oxygen <=> Urate + Hydrogen peroxide (R02107, EC 1.17.3.2). Catalysed by xanthine dehydrogenase/oxidase: Xdh.

## Reaction sequence 16
Step 1: ADP <=> dADP. dADP + Thioredoxin disulfide + H2O <=> Thioredoxin + ADP (R02017, EC 1.17.4.1). Catalysed by ribonucleoside-diphosphate reductase subunit M1: Rrm1 (122115134); ribonucleoside-diphosphate reductase subunit M2: Rrm2b (122102316), Rrm2 (122108782).
Step 2: dADP <=> dATP. ATP + dADP <=> ADP + dATP (R01137, EC 2.7.4.6). Catalysed by nucleoside-diphosphate kinase: Nme6 (122095679), 122103199, Nme1 (122103200), Nme7 (122103691), Nme3 (122123774); adenylate/nucleoside-diphosphate kinase: Ak9 (122119480).
Step 3: New starting compound: GDP <=> dGDP. dGDP + Thioredoxin disulfide + H2O <=> GDP + Thioredoxin (R02019, EC 1.17.4.1). Catalysed by ribonucleoside-diphosphate reductase subunit M1: Rrm1; ribonucleoside-diphosphate reductase subunit M2: Rrm2b, Rrm2.
Step 4: dGDP <=> dGTP. ATP + dGDP <=> ADP + dGTP (R01857, EC 2.7.4.6). Catalysed by nucleoside-diphosphate kinase: Nme6, 122103199, Nme1, Nme7, Nme3; adenylate/nucleoside-diphosphate kinase: Ak9.
Step 5: New starting compound: CDP <=> dCDP. dCDP + Thioredoxin disulfide + H2O <=> Thioredoxin + CDP (R02024, EC 1.17.4.1). Catalysed by ribonucleoside-diphosphate reductase subunit M1: Rrm1; ribonucleoside-diphosphate reductase subunit M2: Rrm2b, Rrm2.
Step 6: dCDP <=> dCTP. ATP + dCDP <=> ADP + dCTP (R02326, EC 2.7.4.6). Catalysed by nucleoside-diphosphate kinase: Nme6, 122103199, Nme1, Nme7, Nme3; adenylate/nucleoside-diphosphate kinase: Ak9.
Step 7: New starting compound: UDP <=> dUDP. dUDP + Thioredoxin disulfide + H2O <=> Thioredoxin + UDP (R02018, EC 1.17.4.1). Catalysed by ribonucleoside-diphosphate reductase subunit M1: Rrm1; ribonucleoside-diphosphate reductase subunit M2: Rrm2b, Rrm2.
Step 8: dUDP <=> dUTP. ATP + dUDP <=> ADP + dUTP (R02331, EC 2.7.4.6). Catalysed by nucleoside-diphosphate kinase: Nme6, 122103199, Nme1, Nme7, Nme3; adenylate/nucleoside-diphosphate kinase: Ak9.

## Reaction sequence 17 (genes listed for only part of it)
Step 1: UDP-glucose <=> UDP-glucuronate. UDP-glucose + H2O + 2 NAD+ <=> UDP-glucuronate + 2 NADH + 2 H+ (R00286, EC 1.1.1.22). Catalysed by UDPglucose 6-dehydrogenase: Ugdh (122106869).
Step 2: UDP-glucuronate <=> beta-D-Glucuronoside. UDP-glucuronate + ROH <=> UDP + beta-D-Glucuronoside (R01383, EC 2.4.1.17). Catalysed by glucuronosyltransferase: 122106621, 122106622, 122106623, 122106624, 122106641, 122106682, 122106689, 122106690, 122106726, 122106780, 122106781, 122106782, 122106783, 122106784, 122106894, 122107325, 122107326, 122107524, 122107525.
Step 3: beta-D-Glucuronoside <=> D-Glucuronate. H2O + beta-D-Glucuronoside <=> D-Glucuronate + Alcohol (R01478, EC 3.2.1.31). Catalysed by beta-glucuronidase: Gusb (122114877); klotho: Kl (122112539).
Step 4: D-Glucuronate <=> L-Gulonate. L-Gulonate + NADP+ <=> D-Glucuronate + NADPH + H+ (R01481, EC 1.1.1.2). Catalysed by alcohol dehydrogenase (NADP+): Akr1a1 (122107986).
Step 5: L-Gulonate <=> 3-Dehydro-L-gulonate. L-Gulonate + NAD+ <=> 3-Dehydro-L-gulonate + NADH + H+ (R02640, EC 1.1.1.45). Catalysed by L-gulonate 3-dehydrogenase: Cryl1 (122112582).
Step 6: 3-Dehydro-L-gulonate <=> L-Xylulose. Reaction R01905. No gene is listed for this step.
Step 7: L-Xylulose <=> Xylitol. Xylitol + NADP+ <=> L-Xylulose + NADPH + H+ (R01904, EC 1.1.1.10). Catalysed by L-xylulose reductase: Dcxr (122099402).
Step 8: Xylitol <=> D-Xylulose. Xylitol + NAD+ <=> D-Xylulose + NADH + H+ (R01896, EC 1.1.1.14). Catalysed by L-iditol 2-dehydrogenase: Sord (122114539).
Step 9: D-Xylulose <=> D-Xylulose 5-phosphate. ATP + D-Xylulose <=> ADP + D-Xylulose 5-phosphate (R01639, EC 2.7.1.17). Catalysed by xylulokinase: Xylb (122096768).

## Reaction sequence 18 (genes listed for only part of it)
Step 1: Heparan sulfate <=> (GlcA)2 (GlcN)1 (GlcNAc)1 (LIdoA)1 (S)4. Heparan sulfate + H2O <=> Heparan sulfate + G13034 (R07811, EC 3.2.1.166, 3.2.1.-). Catalysed by heparanase: Hpse (122097868); heparanase 2: Hpse2 (122115928).
Step 2: (GlcA)2 (GlcN)1 (GlcNAc)1 (LIdoA)1 (S)4 <=> (GlcA)2 (GlcN)1 (GlcNAc)1 (LIdoA)1 (S)3. G13034 + H2O <=> G13035 + Sulfate (R07812, EC 3.1.6.13). Catalysed by iduronate 2-sulfatase: Ids (122108468).
Step 3: (GlcA)2 (GlcN)1 (GlcNAc)1 (LIdoA)1 (S)3 <=> (GlcA)2 (GlcN)1 (GlcNAc)1 (S)3. G13035 + H2O <=> G13036 + L-Iduronic acid (R07813, EC 3.2.1.76). Catalysed by L-iduronidase: Idua (122102189).
Step 4: (GlcA)2 (GlcN)1 (GlcNAc)1 (S)3 <=> (GlcA)2 (GlcN)1 (GlcNAc)1 (S)2. G13036 + H2O <=> G13037 + Sulfate (R07814, EC 3.10.1.1). Catalysed by N-sulfoglucosamine sulfohydrolase: Sgsh (122099370).
Step 5: (GlcA)2 (GlcN)1 (GlcNAc)1 (S)2 <=> (GlcA)2 (GlcNAc)2 (S)2. Acetyl-CoA + G13037 <=> CoA + G13038 (R07815, EC 2.3.1.78). Catalysed by heparan-alpha-glucosaminide N-acetyltransferase: Hgsnat (122107659).
Step 6: (GlcA)2 (GlcNAc)2 (S)2 <=> (GlcA)2 (GlcNAc)1 (S)2. G13038 + H2O <=> G13039 + N-Acetyl-D-glucosamine (R07816, EC 3.2.1.50). Catalysed by alpha-N-acetylglucosaminidase: Naglu (122103410).
Step 7: (GlcA)2 (GlcNAc)1 (S)2 <=> (GlcA)2 (GlcNAc)1 (S)1. Reaction R07817. No gene is listed for this step.
Step 8: (GlcA)2 (GlcNAc)1 (S)1 <=> (GlcA)1 (GlcNAc)1 (S)1. G13040 + H2O <=> G09660 + D-Glucuronate (R07818, EC 3.2.1.31). Catalysed by beta-glucuronidase: Gusb.
Step 9: (GlcA)1 (GlcNAc)1 (S)1 <=> (GlcA)1 (GlcNAc)1. G09660 + H2O <=> G02632 + Sulfate (R07819, EC 3.1.6.14). Catalysed by N-acetylglucosamine-6-sulfatase: Gns (122124252).

## Reaction sequence 19
Step 1: (6Z,9Z,12Z,15Z,18Z,21Z)-Tetracosahexaenoyl-CoA => (2E,6Z,9Z,12Z,15Z,18Z,21Z)-Tetracosaheptaenoyl-CoA. (6Z,9Z,12Z,15Z,18Z,21Z)-Tetracosahexaenoyl-CoA + Oxygen <=> (2E,6Z,9Z,12Z,15Z,18Z,21Z)-Tetracosaheptaenoyl-CoA + Hydrogen peroxide (R07934, EC 1.3.3.6). Catalysed by acyl-CoA oxidase: Acox3, Acox1.
Step 2: (2E,6Z,9Z,12Z,15Z,18Z,21Z)-Tetracosaheptaenoyl-CoA => (3R,6Z,9Z,12Z,15Z,18Z,21Z)-3-Hydroxytetracosahexaenoyl-CoA. (3R,6Z,9Z,12Z,15Z,18Z,21Z)-3-Hydroxytetracosahexaenoyl-CoA <=> (2E,6Z,9Z,12Z,15Z,18Z,21Z)-Tetracosaheptaenoyl-CoA + H2O (R07935, EC 4.2.1.119). Catalysed by (3R)-3-hydroxyacyl-CoA dehydrogenase / 3a,7a,12a-trihydroxy-5b-cholest-24-enoyl-CoA hydratase / enoyl-CoA hydratase 2: Hsd17b4 (122101973).
Step 3: (3R,6Z,9Z,12Z,15Z,18Z,21Z)-3-Hydroxytetracosahexaenoyl-CoA => (6Z,9Z,12Z,15Z,18Z,21Z)-3-Oxotetracosahexaenoyl-CoA. (3R,6Z,9Z,12Z,15Z,18Z,21Z)-3-Hydroxytetracosahexaenoyl-CoA + NAD+ <=> (6Z,9Z,12Z,15Z,18Z,21Z)-3-Oxotetracosahexaenoyl-CoA + NADH + H+ (R07936, EC 1.1.1.-). Catalysed by (3R)-3-hydroxyacyl-CoA dehydrogenase / 3a,7a,12a-trihydroxy-5b-cholest-24-enoyl-CoA hydratase / enoyl-CoA hydratase 2: Hsd17b4.
Step 4: (6Z,9Z,12Z,15Z,18Z,21Z)-3-Oxotetracosahexaenoyl-CoA => (4Z,7Z,10Z,13Z,16Z,19Z)-Docosahexaenoyl-CoA. (4Z,7Z,10Z,13Z,16Z,19Z)-Docosahexaenoyl-CoA + Acetyl-CoA <=> CoA + (6Z,9Z,12Z,15Z,18Z,21Z)-3-Oxotetracosahexaenoyl-CoA (R07937, EC 2.3.1.16, 2.3.1.176). Catalysed by acetyl-CoA acyltransferase 1: Acaa1, 122096765; sterol carrier protein 2: Scp2 (122104780).
Step 5: New starting compound: (6Z,9Z,12Z,15Z,18Z)-Tetracosapentaenoyl-CoA => (2E,6Z,9Z,12Z,15Z,18Z)-Tetracosahexaenoyl-CoA. (6Z,9Z,12Z,15Z,18Z)-Tetracosapentaenoyl-CoA + Oxygen <=> (2E,6Z,9Z,12Z,15Z,18Z)-Tetracosahexaenoyl-CoA + Hydrogen peroxide (R07950, EC 1.3.3.6). Catalysed by acyl-CoA oxidase: Acox3, Acox1.
Step 6: (2E,6Z,9Z,12Z,15Z,18Z)-Tetracosahexaenoyl-CoA => (3R,6Z,9Z,12Z,15Z,18Z)-3-Hydroxytetracosapentaenoyl-CoA. (3R,6Z,9Z,12Z,15Z,18Z)-3-Hydroxytetracosapentaenoyl-CoA <=> (2E,6Z,9Z,12Z,15Z,18Z)-Tetracosahexaenoyl-CoA + H2O (R07951, EC 4.2.1.119). Catalysed by (3R)-3-hydroxyacyl-CoA dehydrogenase / 3a,7a,12a-trihydroxy-5b-cholest-24-enoyl-CoA hydratase / enoyl-CoA hydratase 2: Hsd17b4.
Step 7: (3R,6Z,9Z,12Z,15Z,18Z)-3-Hydroxytetracosapentaenoyl-CoA => (6Z,9Z,12Z,15Z,18Z)-3-Oxotetracosapentaenoyl-CoA. (3R,6Z,9Z,12Z,15Z,18Z)-3-Hydroxytetracosapentaenoyl-CoA + NAD+ <=> (6Z,9Z,12Z,15Z,18Z)-3-Oxotetracosapentaenoyl-CoA + NADH + H+ (R07952, EC 1.1.1.-). Catalysed by (3R)-3-hydroxyacyl-CoA dehydrogenase / 3a,7a,12a-trihydroxy-5b-cholest-24-enoyl-CoA hydratase / enoyl-CoA hydratase 2: Hsd17b4.
Step 8: (6Z,9Z,12Z,15Z,18Z)-3-Oxotetracosapentaenoyl-CoA => (4Z,7Z,10Z,13Z,16Z)-Docosapentaenoyl-CoA. (4Z,7Z,10Z,13Z,16Z)-Docosapentaenoyl-CoA + Acetyl-CoA <=> CoA + (6Z,9Z,12Z,15Z,18Z)-3-Oxotetracosapentaenoyl-CoA (R07953, EC 2.3.1.16, 2.3.1.176). Catalysed by acetyl-CoA acyltransferase 1: Acaa1, 122096765; sterol carrier protein 2: Scp2.

## Reaction sequence 20
Step 1: Glycine <=> 5-Aminolevulinate. Succinyl-CoA + Glycine <=> 5-Aminolevulinate + CoA + CO2 (R00830, EC 2.3.1.37). Catalysed by 5-aminolevulinate synthase: Alas1 (122095701), Alas2 (122112013).
Step 2: 5-Aminolevulinate <=> Porphobilinogen. 2 5-Aminolevulinate <=> Porphobilinogen + 2 H2O (R00036, EC 4.2.1.24). Catalysed by porphobilinogen synthase: Alad (122121183).
Step 3: Porphobilinogen <=> Hydroxymethylbilane. 4 Porphobilinogen + H2O <=> Hydroxymethylbilane + 4 Ammonia (R00084, EC 2.5.1.61). Catalysed by hydroxymethylbilane synthase: Hmbs (122110319).
Step 4: Hydroxymethylbilane <=> Uroporphyrinogen III. Hydroxymethylbilane <=> Uroporphyrinogen III + H2O (R03165, EC 4.2.1.75). Catalysed by uroporphyrinogen-III synthase: Uros (122126804).
Step 5: Uroporphyrinogen III <=> Coproporphyrinogen III. Uroporphyrinogen III <=> Coproporphyrinogen III + 4 CO2 (R03197, EC 4.1.1.37). Catalysed by uroporphyrinogen decarboxylase: Urod (122104606).
Step 6: Coproporphyrinogen III <=> Protoporphyrinogen IX. Coproporphyrinogen III + Oxygen <=> Protoporphyrinogen IX + 2 CO2 + 2 H2O (R03220, EC 1.3.3.3). Catalysed by coproporphyrinogen III oxidase: Cpox (122105559).
Step 7: Protoporphyrinogen IX <=> Protoporphyrin. Protoporphyrinogen IX + 3 Oxygen <=> Protoporphyrin + 3 Hydrogen peroxide (R03222, EC 1.3.3.4). Catalysed by protoporphyrinogen/coproporphyrinogen III oxidase: Ppox (122109187).
Step 8: Protoporphyrin <=> Heme. Protoporphyrin + Fe2+ <=> Heme + 2 H+ (R00310, EC 4.98.1.1). Catalysed by protoporphyrin/coproporphyrin ferrochelatase: Fech (122104353).

## Reaction sequence 21
Step 1: (25S)-3alpha,7alpha,12alpha-Trihydroxy-5beta-cholestan-26-oyl-CoA <=> (24E)-3alpha,7alpha,12alpha-Trihydroxy-5beta-cholest-24-enoyl-CoA. (25S)-3alpha,7alpha,12alpha-Trihydroxy-5beta-cholestan-26-oyl-CoA + Acceptor <=> (24E)-3alpha,7alpha,12alpha-Trihydroxy-5beta-cholest-24-enoyl-CoA + Reduced acceptor (R08735, EC 1.17.99.3). Catalysed by 3alpha,7alpha,12alpha-trihydroxy-5beta-cholestanoyl-CoA 24-hydroxylase: Acox2 (122107967).
Step 2: (24E)-3alpha,7alpha,12alpha-Trihydroxy-5beta-cholest-24-enoyl-CoA <=> (24R,25R)-3alpha,7alpha,12alpha,24-Tetrahydroxy-5beta-cholestanoyl-CoA. (24R,25R)-3alpha,7alpha,12alpha,24-Tetrahydroxy-5beta-cholestanoyl-CoA <=> (24E)-3alpha,7alpha,12alpha-Trihydroxy-5beta-cholest-24-enoyl-CoA + H2O (R04813, EC 4.2.1.107). Catalysed by (3R)-3-hydroxyacyl-CoA dehydrogenase / 3a,7a,12a-trihydroxy-5b-cholest-24-enoyl-CoA hydratase / enoyl-CoA hydratase 2: Hsd17b4.
Step 3: (24R,25R)-3alpha,7alpha,12alpha,24-Tetrahydroxy-5beta-cholestanoyl-CoA <=> 3alpha,7alpha,12alpha-Trihydroxy-5beta-24-oxocholestanoyl-CoA. (24R,25R)-3alpha,7alpha,12alpha,24-Tetrahydroxy-5beta-cholestanoyl-CoA + NAD+ <=> 3alpha,7alpha,12alpha-Trihydroxy-5beta-24-oxocholestanoyl-CoA + NADH + H+ (R04812, EC 1.1.1.-). Catalysed by (3R)-3-hydroxyacyl-CoA dehydrogenase / 3a,7a,12a-trihydroxy-5b-cholest-24-enoyl-CoA hydratase / enoyl-CoA hydratase 2: Hsd17b4.
Step 4: 3alpha,7alpha,12alpha-Trihydroxy-5beta-24-oxocholestanoyl-CoA <=> Choloyl-CoA. Propanoyl-CoA + Choloyl-CoA <=> CoA + 3alpha,7alpha,12alpha-Trihydroxy-5beta-24-oxocholestanoyl-CoA (R03719, EC 2.3.1.176). Catalysed by sterol carrier protein 2: Scp2.
Step 5: New starting compound: (25S)-3alpha,7alpha-Dihydroxy-5beta-cholestanoyl-CoA <=> (24E)-3alpha,7alpha-Dihydroxy-5beta-cholest-24-enoyl-CoA. (25S)-3alpha,7alpha-Dihydroxy-5beta-cholestanoyl-CoA + Acceptor <=> (24E)-3alpha,7alpha-Dihydroxy-5beta-cholest-24-enoyl-CoA + Reduced acceptor (R08740, EC 1.17.99.3). Catalysed by 3alpha,7alpha,12alpha-trihydroxy-5beta-cholestanoyl-CoA 24-hydroxylase: Acox2.
Step 6: (24E)-3alpha,7alpha-Dihydroxy-5beta-cholest-24-enoyl-CoA <=> (24R,25R)-3alpha,7alpha,24-Trihydroxy-5beta-cholestanoyl-CoA. (24E)-3alpha,7alpha-Dihydroxy-5beta-cholest-24-enoyl-CoA + H2O <=> (24R,25R)-3alpha,7alpha,24-Trihydroxy-5beta-cholestanoyl-CoA (R04809, EC 4.2.1.107). Catalysed by (3R)-3-hydroxyacyl-CoA dehydrogenase / 3a,7a,12a-trihydroxy-5b-cholest-24-enoyl-CoA hydratase / enoyl-CoA hydratase 2: Hsd17b4.
Step 7: (24R,25R)-3alpha,7alpha,24-Trihydroxy-5beta-cholestanoyl-CoA <=> 3alpha,7alpha-Dihydroxy-5beta-24-oxocholestanoyl-CoA. (24R,25R)-3alpha,7alpha,24-Trihydroxy-5beta-cholestanoyl-CoA + NAD+ <=> 3alpha,7alpha-Dihydroxy-5beta-24-oxocholestanoyl-CoA + NADH + H+ (R04810, EC 1.1.1.-). Catalysed by (3R)-3-hydroxyacyl-CoA dehydrogenase / 3a,7a,12a-trihydroxy-5b-cholest-24-enoyl-CoA hydratase / enoyl-CoA hydratase 2: Hsd17b4.
Step 8: 3alpha,7alpha-Dihydroxy-5beta-24-oxocholestanoyl-CoA <=> Chenodeoxycholoyl-CoA. Propanoyl-CoA + Chenodeoxycholoyl-CoA <=> CoA + 3alpha,7alpha-Dihydroxy-5beta-24-oxocholestanoyl-CoA (R04811, EC 2.3.1.176). Catalysed by sterol carrier protein 2: Scp2.

## Reaction sequence 22
Step 1: L-Tryptophan <=> L-Formylkynurenine. L-Tryptophan + Oxygen <=> L-Formylkynurenine (R00678, EC 1.13.11.11, 1.13.11.52). Catalysed by tryptophan 2,3-dioxygenase: Tdo2 (122097875); indoleamine 2,3-dioxygenase: Ido1 (122107656), Ido2 (122107660).
Step 2: L-Formylkynurenine <=> L-Kynurenine. L-Formylkynurenine + H2O <=> Formate + L-Kynurenine (R01959, EC 3.5.1.9). Catalysed by arylformamidase: Afmid (122096612), 122097910.
Step 3: L-Kynurenine <=> 3-Hydroxy-L-kynurenine. L-Kynurenine + Oxygen + NADPH + H+ <=> 3-Hydroxy-L-kynurenine + NADP+ + H2O (R01960, EC 1.14.13.9). Catalysed by kynurenine 3-monooxygenase: Kmo (122103839).
Step 4: 3-Hydroxy-L-kynurenine <=> 3-Hydroxyanthranilate. 3-Hydroxy-L-kynurenine + H2O <=> 3-Hydroxyanthranilate + L-Alanine (R02668, EC 3.7.1.3). Catalysed by kynureninase: Kynu (122110803).
Step 5: 3-Hydroxyanthranilate <=> 2-Amino-3-carboxymuconate semialdehyde. 3-Hydroxyanthranilate + Oxygen <=> 2-Amino-3-carboxymuconate semialdehyde (R02665, EC 1.13.11.6). Catalysed by 3-hydroxyanthranilate 3,4-dioxygenase: Haao (122104576).
Step 6: 2-Amino-3-carboxymuconate semialdehyde <=> Quinolinate. Quinolinate + H2O <=> 2-Amino-3-carboxymuconate semialdehyde (R04293). Non-enzymatic.
Step 7: Quinolinate <=> Nicotinate D-ribonucleotide. Nicotinate D-ribonucleotide + Diphosphate + CO2 <=> Quinolinate + 5-Phospho-alpha-D-ribose 1-diphosphate (R03348, EC 2.4.2.19). Catalysed by nicotinate-nucleotide pyrophosphorylase (carboxylating): Qprt (122096256).
Step 8: Nicotinate D-ribonucleotide <=> Deamino-NAD+. ATP + Nicotinate D-ribonucleotide <=> Diphosphate + Deamino-NAD+ (R03005, EC 2.7.7.1, 2.7.7.18). Catalysed by nicotinamide mononucleotide adenylyltransferase: Nmnat3 (122095276), Nmnat2 (122103819), Nmnat1 (122121463).
Step 9: Deamino-NAD+ <=> NAD+. ATP + Deamino-NAD+ + L-Glutamine + H2O <=> AMP + Diphosphate + NAD+ + L-Glutamate (R00257, EC 6.3.5.1). Catalysed by NAD+ synthase (glutamine-hydrolysing): Nadsyn1 (122102056).

## Reaction sequence 23
Step 1: Pregnenolone <=> 17alpha-Hydroxypregnenolone. Pregnenolone + [Reduced NADPH---hemoprotein reductase] + Oxygen <=> 17alpha-Hydroxypregnenolone + [Oxidized NADPH---hemoprotein reductase] + H2O (R03783, EC 1.14.14.19). Catalysed by steroid 17alpha-monooxygenase / 17alpha-hydroxyprogesterone deacetylase: 122115926.
Step 2: 17alpha-Hydroxypregnenolone <=> 17alpha-Hydroxyprogesterone. 17alpha-Hydroxypregnenolone + NAD+ <=> 17alpha-Hydroxyprogesterone + NADH + H+ (R03327, EC 1.1.1.145, 5.3.3.1). Catalysed by 3beta-hydroxy-Delta5-steroid dehydrogenase / steroid Delta-isomerase: 122118370, 122118374.
Step 3: 17alpha-Hydroxyprogesterone <=> 5alpha-Pregnan-17alpha-ol-3,20-dione. 5alpha-Pregnan-17alpha-ol-3,20-dione + NADP+ <=> 17alpha-Hydroxyprogesterone + NADPH + H+ (R13215, EC 1.3.1.22). Catalysed by 3-oxo-5-alpha-steroid 4-dehydrogenase 1: Srd5a1 (122121008).
Step 4: 5alpha-Pregnan-17alpha-ol-3,20-dione <=> 5alpha-Pregnane-3alpha,17alpha-diol-20-one. 5alpha-Pregnan-17alpha-ol-3,20-dione + NADH + H+ <=> 5alpha-Pregnane-3alpha,17alpha-diol-20-one + NAD+ (R13216, EC 1.1.1.239). Catalysed by 17beta-estradiol 17-dehydrogenase / all-trans-retinol dehydrogenase (NAD+) / 3alpha(17beta)-hydroxysteroid dehydrogenase (NAD+): Hsd17b6 (122124416).
Step 5: 5alpha-Pregnane-3alpha,17alpha-diol-20-one <=> Androsterone. 5alpha-Pregnane-3alpha,17alpha-diol-20-one + [Reduced NADPH---hemoprotein reductase] + Oxygen <=> Androsterone + Acetate + [Oxidized NADPH---hemoprotein reductase] + H2O (R13218, EC 1.14.14.32). Catalysed by steroid 17alpha-monooxygenase / 17alpha-hydroxyprogesterone deacetylase: 122115926.
Step 6: Androsterone <=> Androstan-3alpha,17beta-diol. Androstan-3alpha,17beta-diol + NAD+ <=> Androsterone + NADH + H+ (R13039, EC 1.1.1.51, 1.1.1.-). Catalysed by aldo-keto reductase family 1 member C3: 122113031; hydroxysteroid 17beta dehydrogenase 11: Hsd17b11 (122097849). Alternatively: Androsterone + NADPH + H+ <=> Androstan-3alpha,17beta-diol + NADP+ (R13219, EC 1.1.1.51, 1.1.1.64). Catalysed by aldo-keto reductase family 1 member C3: 122113031; testosterone 17beta-dehydrogenase (NADP+): Hsd17b3 (122113854).
Step 7: Androstan-3alpha,17beta-diol <=> Dihydrotestosterone. Androstan-3alpha,17beta-diol + NAD+ <=> Dihydrotestosterone + NADH + H+ (R04330, EC 1.1.1.239, 1.1.1.-). Catalysed by 17beta-estradiol 17-dehydrogenase / all-trans-retinol dehydrogenase (NAD+) / 3alpha(17beta)-hydroxysteroid dehydrogenase (NAD+): Hsd17b6; 11-cis-retinol dehydrogenase / 3alpha-hydroxysteroid dehydrogenase: Rdh5 (122124150); retinol dehydrogenase / 3alpha-hydroxysteroid dehydrogenase: Dhrs9 (122120094).

## Reaction sequence 24 (genes listed for only part of it)
Step 1: 4-Hydroxybenzoate + all-trans-Polyprenyl diphosphate <=> 4-Hydroxy-3-polyprenylbenzoate. all-trans-Polyprenyl diphosphate + 4-Hydroxybenzoate <=> 4-Hydroxy-3-polyprenylbenzoate + Diphosphate (R05000, EC 2.5.1.39). Catalysed by 4-hydroxybenzoate polyprenyltransferase: Coq2 (122097845).
Step 2: 4-Hydroxy-3-polyprenylbenzoate <=> 3,4-Dihydroxy-5-polyprenylbenzoate. 4-Hydroxy-3-polyprenylbenzoate + 2 Reduced [2Fe-2S] ferredoxin + Oxygen + 2 H+ <=> 3,4-Dihydroxy-5-polyprenylbenzoate + 2 Oxidized [2Fe-2S] ferredoxin + H2O (R08770, EC 1.14.15.45). Catalysed by 4-hydroxy-3-polyprenylbenzoate 5-hydroxylase / 2-methoxy-6-polyprenylphenol 4-hydroxylase: Coq6 (122118656).
Step 3: 3,4-Dihydroxy-5-polyprenylbenzoate <=> 3-Methoxy-4-hydroxy-5-polyprenylbenzoate. 3,4-Dihydroxy-5-polyprenylbenzoate + S-Adenosyl-L-methionine <=> 3-Methoxy-4-hydroxy-5-polyprenylbenzoate + S-Adenosyl-L-homocysteine (R08771, EC 2.1.1.114). Catalysed by polyprenyldihydroxybenzoate methyltransferase / 3-demethylubiquinol 3-O-methyltransferase: Coq3 (122107739).
Step 4: 3-Methoxy-4-hydroxy-5-polyprenylbenzoate <=> 2-Polyprenyl-6-methoxyphenol. 3-Methoxy-4-hydroxy-5-polyprenylbenzoate <=> 2-Polyprenyl-6-methoxyphenol + CO2 (R08772, EC 4.1.1.130). Catalysed by 4-hydroxy-3-methoxy-5-polyprenylbenzoate decarboxylase: Coq4 (122109071).
Step 5: 2-Polyprenyl-6-methoxyphenol <=> 2-Methoxy-6-all-trans-polyprenyl-1,4-benzoquinol. 2-Polyprenyl-6-methoxyphenol + 2 Reduced [2Fe-2S] ferredoxin + Oxygen + 2 H+ <=> 2-Methoxy-6-all-trans-polyprenyl-1,4-benzoquinol + 2 Oxidized [2Fe-2S] ferredoxin + H2O (R13426, EC 1.14.15.46). Catalysed by 4-hydroxy-3-polyprenylbenzoate 5-hydroxylase / 2-methoxy-6-polyprenylphenol 4-hydroxylase: Coq6.
Step 6: 2-Methoxy-6-all-trans-polyprenyl-1,4-benzoquinol <=> 5-Methoxy-2-methyl-3-(all-trans-polyprenyl)benzene-1,4-diol. S-Adenosyl-L-methionine + 2-Methoxy-6-all-trans-polyprenyl-1,4-benzoquinol <=> S-Adenosyl-L-homocysteine + 5-Methoxy-2-methyl-3-(all-trans-polyprenyl)benzene-1,4-diol (R09737, EC 2.1.1.201). Catalysed by 2-methoxy-6-polyprenyl-1,4-benzoquinol methylase: Coq5 (122099038).
Step 7: 5-Methoxy-2-methyl-3-(all-trans-polyprenyl)benzene-1,4-diol => 2-Polyprenyl-3-methyl-6-methoxy-1,4-benzoquinone. Reaction R13456. No gene is listed for this step.
Step 8: 2-Polyprenyl-3-methyl-6-methoxy-1,4-benzoquinone <=> 2-Polyprenyl-3-methyl-5-hydroxy-6-methoxy-1,4-benzoquinone. 2-Polyprenyl-3-methyl-6-methoxy-1,4-benzoquinone + NADH + Oxygen <=> 2-Polyprenyl-3-methyl-5-hydroxy-6-methoxy-1,4-benzoquinone + NAD+ + H2O (R13408, EC 1.14.13.253). Catalysed by 3-demethoxyubiquinone 3-hydroxylase (NADH): Coq7 (122096245).
Step 9: 2-Polyprenyl-3-methyl-5-hydroxy-6-methoxy-1,4-benzoquinone <=> Ubiquinone. 2-Polyprenyl-3-methyl-5-hydroxy-6-methoxy-1,4-benzoquinone + S-Adenosyl-L-methionine <=> Ubiquinone + S-Adenosyl-L-homocysteine (R08781, EC 2.1.1.64). Catalysed by polyprenyldihydroxybenzoate methyltransferase / 3-demethylubiquinol 3-O-methyltransferase: Coq3.

## Reaction sequence 25
Step 1: D-Glucose 1-phosphate <=> UDP-glucose. UTP + D-Glucose 1-phosphate <=> Diphosphate + UDP-glucose (R00289, EC 2.7.7.9). Catalysed by UTP--glucose-1-phosphate uridylyltransferase: Ugp2 (122117465).
Step 2: UDP-glucose <=> UDP-glucuronate. Reaction R00286 (Ugdh), as in step 1 of reaction sequence 17.
Step 3: UDP-glucuronate <=> beta-D-Glucuronoside. Reaction R01383 (122106621, 122106622, 122106623, 122106624, 122106641, 122106682, 122106689, 122106690, 122106726, 122106780, 122106781, 122106782, 122106783, 122106784, 122106894, 122107325, 122107326, 122107524, 122107525), as in step 2 of reaction sequence 17.
Step 4: beta-D-Glucuronoside <=> D-Glucuronate. Reaction R01478 (Gusb, Kl), as in step 3 of reaction sequence 17.
Step 5: D-Glucuronate <=> L-Gulonate. Reaction R01481 (Akr1a1), as in step 4 of reaction sequence 17.
Step 6: L-Gulonate <=> L-Gulono-1,4-lactone. L-Gulono-1,4-lactone + H2O <=> L-Gulonate (R02933, EC 3.1.1.17). Catalysed by gluconolactonase: Rgn (122111720).
Step 7: L-Gulono-1,4-lactone => Ascorbate. L-Gulono-1,4-lactone + Oxygen <=> L-xylo-Hexulonolactone + Hydrogen peroxide (R03184, EC 1.1.3.8). Catalysed by L-gulonolactone oxidase: 122123508. Then: Ascorbate <=> L-xylo-Hexulonolactone (R00647). Non-enzymatic. Alternatively: L-Gulono-1,4-lactone + Oxygen <=> Ascorbate + Hydrogen peroxide (R10053, EC 1.1.3.8). Catalysed by L-gulonolactone oxidase: 122123508.

## Reaction sequence 26
Step 1: L-Tryptophan <=> L-Formylkynurenine. Reaction R00678 (Tdo2, Ido1, Ido2), as in step 1 of reaction sequence 22.
Step 2: L-Formylkynurenine <=> L-Kynurenine. Reaction R01959 (Afmid, 122097910), as in step 2 of reaction sequence 22.
Step 3: L-Kynurenine <=> 3-Hydroxy-L-kynurenine. Reaction R01960 (Kmo), as in step 3 of reaction sequence 22.
Step 4: 3-Hydroxy-L-kynurenine <=> 3-Hydroxyanthranilate. Reaction R02668 (Kynu), as in step 4 of reaction sequence 22.

The pathway described above: Metabolic pathways - Dipodomys spectabilis (banner-tailed kangaroo rat)
KEGG pathway dsp01100
